Selenocompound metabolism in Porphyromonas gingivalis W83
Subsystem of 242619.8 (emmamglass/PATHGENN), a genome-scale metabolic model of Porphyromonas gingivalis W83. It holds 6 reactions and 16 genes.
The model file names no subsystems; reactions are grouped by the subsystem or pathway that their identifiers have in BiGG, VMH, KEGG or MetaCyc, so a group may be only a fragment of its pathway.
Gene identifiers with a prefix, such as buy:D8S85_03065, appear to be sequence matches in KEGG and can belong to other species.

- 5-Methyltetrahydropteroyltri-L-glutamate + Selenohomocysteine <-> Tetrahydropteroyltri-L-glutamate + Selenomethionine in the cytosol. 5-methyltetrahydropteroyltri-L-glutamate:L-selenohomocysteine Se-methyltransferase (EC 2.1.1.13, 2.1.1.14), encoded by buy:D8S85_03065 or daa:AKL17_2636.
- Selenomethionine + H2O <-> Methaneselenol + NH3 + 2-Oxobutyrate in the cytosol. Selenomethionine methanethiol-lyase (deaminating) (EC 4.4.1.1, 4.4.1.11), encoded by cbi:CLJ_B0032 or pgi:PG_0343.
- Methylselenic acid + 2 NADPH + 3 H+ <-> Methaneselenol + 2 H2O + 2 NADP in the cytosol. methaneselenol:NADP+ oxidoreductase (EC 1.8.1.9), encoded by pgi:PG_1134 or tnr:Thena_0898 or mthn:4412656_02447 or git:C6V83_10585 or mul:MUL_1479.
- Selenate + ATP <-> PPi + Adenylylselenate in the cytosol. ATP:selenate adenylyltransferase (EC 2.7.7.4), encoded by nde:NIDE0411 or bju:BJ6T_83700 or noa:BKM31_10935 or asz:ASN_3690 or psey:GU243_10370 or asw:CVS48_27370.
- Selenite + 3 NADPH + 4 H+ <-> Selenide + 3 H2O + 3 NADP in the cytosol. Hydrogen selenide:NADP+ oxidoreductase (EC 1.8.1.-, 1.8.1.9), encoded by pgi:PG_1134 or tnr:Thena_0898 or mthn:4412656_02447 or git:C6V83_10585 or mul:MUL_1479.
- H2O + ATP + Selenide <-> Selenophosphate + Phosphate + AMP + H+ in the cytosol. Selenide,Water Dikinase (EC 2.7.9.3), encoded by pgi:PG_1753.

Genes: buy:D8S85_03065, daa:AKL17_2636, nde:NIDE0411, bju:BJ6T_83700, noa:BKM31_10935, asz:ASN_3690, psey:GU243_10370, asw:CVS48_27370, pgi:PG_1134, tnr:Thena_0898, mthn:4412656_02447, git:C6V83_10585, mul:MUL_1479, pgi:PG_1753, cbi:CLJ_B0032, pgi:PG_0343